SRR9220164.asm1 (Gibbons-Lab/2021_microbiome_course_data): Alternate Carbon and Nitrogen source, Dipeptide Metabolism
Organism: an organism or community that the file does not name
14 reactions and 2 genes.
The model file names no subsystems; reactions are grouped by the subsystem or pathway that their identifiers have in BiGG, VMH, KEGG or MetaCyc, so a group may be only a fragment of its pathway.

- 5-Amino-2-oxopentanoate ⇌ 1-Pyrroline-2-carboxylate + H2O + H+ in the cytosol. 1 Pyrroline 2 carboxylate cyclation, spontaneous (no gene).
- L alaninylhistidine + H2O → L-Alanine + L-Histidine in the cytosol. Aminopeptidase  Ala His, encoded by k141_17_24 or k141_220_9.
- L alaninylleucine + H2O → L-Alanine + L-Leucine in the cytosol. Aminopeptidase  Ala Leu, encoded by k141_17_24 or k141_220_9.
- H2O + Leucylleucine ⇌ 2 L-Leucine in the cytosol. Hydrolysis of Leucylleucine in the small intestine for cellular uptake (EC 3.4.13), encoded by k141_17_24 or k141_220_9. MetaNetX MNXR101050.
- L alaninylthreonine + H2O → L-Alanine + L-Threonine in the cytosol. Aminopeptidase  Ala Thr, encoded by k141_17_24 or k141_220_9.
- L alaninyltryptophan + H2O → L-Alanine + L-Tryptophan in the cytosol. Aminopeptidase  Ala Trp, encoded by k141_17_24 or k141_220_9.
- L glycinylglutamine + H2O → L-Glutamine + Glycine in the cytosol. Aminopeptidase  Gly Gln, encoded by k141_17_24 or k141_220_9.
- L glycinylglutamate + H2O → L-Glutamate + Glycine in the cytosol. Aminopeptidase  Gly Glu, encoded by k141_17_24 or k141_220_9.
- L Glycinylmethionine + H2O → Glycine + L-Methionine in the cytosol. Aminopeptidase  Gly Met, encoded by k141_17_24 or k141_220_9.
- L glycinylserine + H2O → Glycine + L-Serine in the cytosol. Aminopeptidase  Gly Ser, encoded by k141_17_24 or k141_220_9.
- H2O + L histidinylglycine → Glycine + L-Histidine in the cytosol. Aminopeptidase  His Gly, encoded by k141_17_24 or k141_220_9.
- H2O + L histidinylhistidine → 2 L-Histidine in the cytosol. Aminopeptidase  His His, encoded by k141_17_24 or k141_220_9.
- Glycylglycine + H2O → 2 Glycine in the cytosol. Hydrolysis of glycylycine for uptake, encoded by k141_17_24 or k141_220_9. MetaNetX MNXR100345.
- Glycylphenylalanine + H2O → Glycine + L-Phenylalanine in the cytosol. Hydrolysis of glycylphenylalanine (EC 3.4.11.2), encoded by k141_17_24 or k141_220_9. MetaNetX MNXR143145.